One subsystem of blankName (saracardoso/Metabolic_Models), a genome-scale metabolic model of Homo sapiens: 74 reactions and 66 genes.

- glyceraldehyde + H+ + NADPH <-> glycerol + NADP+ in the cytosol. MAR00453 (EC 1.1.1.1, 1.1.1.2, 1.1.1.21, 1.1.1.72), encoded by AKR1B1 or AKR1A1 or ADH6 or ADH1A or ADH7 or ADH1B or ADH5 or AKR1B10 or ADH4 or ADH1C. PMID 11716357, 6753936, 6815419, 8916913, 9693960.
- glyceraldehyde + H2O + NAD+ -> glycerate + 2 H+ + NADH in the cytosol. MAR00456 (EC 1.2.1.3), encoded by ALDH3A2 or ALDH2 or ALDH1B1 or ALDH9A1 or ALDH7A1. PMID 12705826, 170276, 6189823, 6285247, 8155713. Closed in the default model.
- glycerol + NADP+ -> glyceraldehyde + H+ + NADPH in the mitochondria. MAR00458 (EC 1.1.1.1, 1.1.1.2, 1.1.1.21, 1.1.1.72), encoded by AKR1B1 or AKR1A1 or ADH6 or ADH1A or ADH7 or ADH1B or ADH5 or AKR1B10 or ADH4 or ADH1C. PMID 11716357, 6753936, 6815419, 8916913, 9693960.
- glyceraldehyde + H2O + NAD+ -> glycerate + 2 H+ + NADH in the mitochondria. MAR00459 (EC 1.2.1.3), encoded by ALDH3A2 or ALDH2 or ALDH1B1 or ALDH9A1 or ALDH7A1. PMID 12705826, 170276, 6189823, 6285247, 8155713.
- lauroyl-CoA + sn-glycerol-3-phosphate -> 1-acylglycerol-3P-laur + CoA in the cytosol. MAR00486 (EC 2.3.1.15), encoded by GPAM or GPAT3 or GPAT4 or GPAT2. PMID 12573444, 17170135, 17389595.
- sn-glycerol-3-phosphate + tridecanoyl-CoA -> 1-acylglycerol-3P-tridec + CoA in the cytosol. MAR00487 (EC 2.3.1.15), encoded by GPAM or GPAT3 or GPAT4 or GPAT2. PMID 12573444, 17170135, 17389595.
- myristoyl-CoA + sn-glycerol-3-phosphate -> 1-acylglycerol-3P-myrist + CoA in the cytosol. MAR00488 (EC 2.3.1.15), encoded by GPAM or GPAT3 or GPAT4 or GPAT2. PMID 12573444, 17170135, 17389595.
- (9E)-tetradecenoyl-CoA + sn-glycerol-3-phosphate -> 1-acylglycerol-3P-9-tetrade + CoA in the cytosol. MAR00489 (EC 2.3.1.15), encoded by GPAM or GPAT3 or GPAT4 or GPAT2. PMID 12573444, 17170135, 17389595.
- (7Z)-tetradecenoyl-CoA + sn-glycerol-3-phosphate -> 1-acylglycerol-3P-7-tetrade + CoA in the cytosol. MAR00490 (EC 2.3.1.15), encoded by GPAM or GPAT3 or GPAT4 or GPAT2. PMID 12573444, 17170135, 17389595.
- 5-tetradecenoyl-CoA + sn-glycerol-3-phosphate -> 1-acylglycerol-3P-5-tetrade + CoA in the cytosol. MAR00491 (EC 2.3.1.15), encoded by GPAM or GPAT3 or GPAT4 or GPAT2. PMID 12573444, 17170135, 17389595.
- pentadecanoyl-CoA + sn-glycerol-3-phosphate -> 1-acylglycerol-3P-pentade + CoA in the cytosol. MAR00492 (EC 2.3.1.15), encoded by GPAM or GPAT3 or GPAT4 or GPAT2. PMID 12573444, 17170135, 17389595.
- palmitoyl-CoA + sn-glycerol-3-phosphate -> 1-acylglycerol-3P-palm + CoA in the cytosol. MAR00493 (EC 2.3.1.15), encoded by GPAM or GPAT3 or GPAT4 or GPAT2. PMID 12573444, 17170135, 17389595.
- palmitoleoyl-CoA + sn-glycerol-3-phosphate -> 1-acylglycerol-3P-palmn + CoA in the cytosol. MAR00494 (EC 2.3.1.15), encoded by GPAM or GPAT3 or GPAT4 or GPAT2. PMID 12573444, 17170135, 17389595.
- 7-hexadecenoyl-CoA + sn-glycerol-3-phosphate -> 1-acylglycerol-3P-7-hexade + CoA in the cytosol. MAR00495 (EC 2.3.1.15), encoded by GPAM or GPAT3 or GPAT4 or GPAT2. PMID 12573444, 17170135, 17389595.
- heptadecanoyl-CoA + sn-glycerol-3-phosphate -> 1-acylglycerol-3P-heptade + CoA in the cytosol. MAR00496 (EC 2.3.1.15), encoded by GPAM or GPAT3 or GPAT4 or GPAT2. PMID 12573444, 17170135, 17389595.
- (10Z)-heptadecenoyl-CoA + sn-glycerol-3-phosphate -> 1-acylglycerol-3P-10-heptade + CoA in the cytosol. MAR00497 (EC 2.3.1.15), encoded by GPAM or GPAT3 or GPAT4 or GPAT2. PMID 12573444, 17170135, 17389595.
- 9-heptadecenoyl-CoA + sn-glycerol-3-phosphate -> 1-acylglycerol-3P-9-heptade + CoA in the cytosol. MAR00498 (EC 2.3.1.15), encoded by GPAM or GPAT3 or GPAT4 or GPAT2. PMID 12573444, 17170135, 17389595.
- sn-glycerol-3-phosphate + stearoyl-CoA -> 1-acylglycerol-3P-stea + CoA in the cytosol. MAR00499 (EC 2.3.1.15), encoded by GPAM or GPAT3 or GPAT4 or GPAT2. PMID 12573444, 17170135, 17389595.
- (13Z)-octadecenoyl-CoA + sn-glycerol-3-phosphate -> 1-acylglycerol-3P-13-octade + CoA in the cytosol. MAR00500 (EC 2.3.1.15), encoded by GPAM or GPAT3 or GPAT4 or GPAT2. PMID 12573444, 17170135, 17389595.
- cis-vaccenoyl-CoA + sn-glycerol-3-phosphate -> 1-acylglycerol-3P-cis-vac + CoA in the cytosol. MAR00501 (EC 2.3.1.15), encoded by GPAM or GPAT3 or GPAT4 or GPAT2. PMID 12573444, 17170135, 17389595.
- oleoyl-CoA + sn-glycerol-3-phosphate -> 1-acylglycerol-3P-ol + CoA in the cytosol. MAR00502 (EC 2.3.1.15), encoded by GPAM or GPAT3 or GPAT4 or GPAT2. PMID 12573444, 17170135, 17389595.
- (9E)-octadecenoyl-CoA + sn-glycerol-3-phosphate -> 1-acylglycerol-3P-9-octade + CoA in the cytosol. MAR00503 (EC 2.3.1.15), encoded by GPAM or GPAT3 or GPAT4 or GPAT2. PMID 12573444, 17170135, 17389595.
- (7Z)-octadecenoyl-CoA + sn-glycerol-3-phosphate -> 1-acylglycerol-3P-7-octade + CoA in the cytosol. MAR00504 (EC 2.3.1.15), encoded by GPAM or GPAT3 or GPAT4 or GPAT2. PMID 12573444, 17170135, 17389595.
- (6Z,9Z)-octadecadienoyl-CoA + sn-glycerol-3-phosphate -> 1-acylglycerol-3P-6,9-octa + CoA in the cytosol. MAR00505 (EC 2.3.1.15), encoded by GPAM or GPAT3 or GPAT4 or GPAT2. PMID 12573444, 17170135, 17389595.
- nonadecanoyl-CoA + sn-glycerol-3-phosphate -> 1-acylglycerol-3P-nanode + CoA in the cytosol. MAR00506 (EC 2.3.1.15), encoded by GPAM or GPAT3 or GPAT4 or GPAT2.
- eicosanoyl-CoA + sn-glycerol-3-phosphate -> 1-acylglycerol-3P-eico + CoA in the cytosol. MAR00507 (EC 2.3.1.15), encoded by GPAM or GPAT3 or GPAT4 or GPAT2. PMID 12573444, 17170135, 17389595.
- (13Z)-eicosenoyl-CoA + sn-glycerol-3-phosphate -> 1-acylglycerol-3P-13-eicose + CoA in the cytosol. MAR00508 (EC 2.3.1.15), encoded by GPAM or GPAT3 or GPAT4 or GPAT2. PMID 12573444, 17170135, 17389595.
- (11Z)-eicosenoyl-CoA + sn-glycerol-3-phosphate -> 1-acylglycerol-3P-11-eico + CoA in the cytosol. MAR00509 (EC 2.3.1.15), encoded by GPAM or GPAT3 or GPAT4 or GPAT2. PMID 12573444, 17170135, 17389595.
- 9-eicosenoyl-CoA + sn-glycerol-3-phosphate -> 1-acylglycerol-3P-9-eicose + CoA in the cytosol. MAR00510 (EC 2.3.1.15), encoded by GPAM or GPAT3 or GPAT4 or GPAT2. PMID 12573444, 17170135, 17389595.
- (8Z,11Z)-eicosadienoyl-CoA + sn-glycerol-3-phosphate -> 1-acylglycerol-3P-8,11-eico + CoA in the cytosol. MAR00511 (EC 2.3.1.15), encoded by GPAM or GPAT3 or GPAT4 or GPAT2. PMID 12573444, 17170135, 17389595.
- (5Z,8Z,11Z)-eicosatrienoyl-CoA + sn-glycerol-3-phosphate -> 1-acylglycerol-3P-5,8,11-eico + CoA in the cytosol. MAR00512 (EC 2.3.1.15), encoded by GPAM or GPAT3 or GPAT4 or GPAT2. PMID 12573444, 17170135, 17389595.
- heneicosanoyl-CoA + sn-glycerol-3-phosphate -> 1-acylglycerol-3P-heneico + CoA in the cytosol. MAR00513 (EC 2.3.1.15), encoded by GPAM or GPAT3 or GPAT4 or GPAT2.
- docosanoyl-CoA + sn-glycerol-3-phosphate -> 1-acylglycerol-3P-docosa + CoA in the cytosol. MAR00514 (EC 2.3.1.15), encoded by GPAM or GPAT3 or GPAT4 or GPAT2. PMID 12573444, 17170135, 17389595.
- (13Z)-docosenoyl-CoA + sn-glycerol-3-phosphate -> 1-acylglycerol-3P-13-docose + CoA in the cytosol. MAR00515 (EC 2.3.1.15), encoded by GPAM or GPAT3 or GPAT4 or GPAT2. PMID 12573444, 17170135, 17389595.
- (11Z)-docosenoyl-CoA + sn-glycerol-3-phosphate -> 1-acylglycerol-3P-11-docose + CoA in the cytosol. MAR00516 (EC 2.3.1.15), encoded by GPAM or GPAT3 or GPAT4 or GPAT2. PMID 12573444, 17170135, 17389595.
- sn-glycerol-3-phosphate + tricosanoyl-CoA -> 1-acylglycerol-3P-trico + CoA in the cytosol. MAR00517 (EC 2.3.1.15), encoded by GPAM or GPAT3 or GPAT4 or GPAT2. PMID 12573444, 17170135, 17389595.
- sn-glycerol-3-phosphate + tetracosanoyl-CoA -> 1-acylglycerol-3P-tetraco + CoA in the cytosol. MAR00518 (EC 2.3.1.15), encoded by GPAM or GPAT3 or GPAT4 or GPAT2. PMID 12573444, 17170135, 17389595.
- (15Z)-tetracosenoyl-CoA + sn-glycerol-3-phosphate -> 1-acylglycerol-3P-15-tetra + CoA in the cytosol. MAR00519 (EC 2.3.1.15), encoded by GPAM or GPAT3 or GPAT4 or GPAT2. PMID 12573444, 17170135, 17389595.
- hexacosanoyl-CoA + sn-glycerol-3-phosphate -> 1-acylglycerol-3P-hexacosa + CoA in the cytosol. MAR00520 (EC 2.3.1.15), encoded by GPAM or GPAT3 or GPAT4 or GPAT2. PMID 12573444, 17170135, 17389595.
- hexacosenoyl-CoA + sn-glycerol-3-phosphate -> 1-acylglycerol-3P-hexecose + CoA in the cytosol. MAR00521 (EC 2.3.1.15), encoded by GPAM or GPAT3 or GPAT4 or GPAT2. PMID 12573444, 17170135, 17389595.
- linolenoyl-CoA + sn-glycerol-3-phosphate -> 1-acylglycerol-3P-linolen + CoA in the cytosol. MAR00522 (EC 2.3.1.15), encoded by GPAM or GPAT3 or GPAT4 or GPAT2. PMID 12573444, 17170135, 17389595.
- (6Z,9Z,12Z,15Z)-octadecatetraenoyl-CoA + sn-glycerol-3-phosphate -> 1-acylglycerol-3P-6,9,12,15-octa + CoA in the cytosol. MAR00523 (EC 2.3.1.15), encoded by GPAM or GPAT3 or GPAT4 or GPAT2. PMID 12573444, 17170135, 17389595.
- (8Z,11Z,14Z,17Z)-eicosatetraenoyl-CoA + sn-glycerol-3-phosphate -> 1-acylglycerol-3P-8,11,14,17-eico + CoA in the cytosol. MAR00524 (EC 2.3.1.15), encoded by GPAM or GPAT3 or GPAT4 or GPAT2. PMID 12573444, 17170135, 17389595.
- (5Z,8Z,11Z,14Z,17Z)-eicosapentaenoyl-CoA + sn-glycerol-3-phosphate -> 1-acylglycerol-3P-5,8,11,14,17-eico + CoA in the cytosol. MAR00525 (EC 2.3.1.15), encoded by GPAM or GPAT3 or GPAT4 or GPAT2. PMID 12573444, 17170135, 17389595.
- (7Z,10Z,13Z,16Z,19Z)-docosapentaenoyl-CoA + sn-glycerol-3-phosphate -> 1-acylglycerol-3P-7,10,13,16,19-docosa + CoA in the cytosol. MAR00526 (EC 2.3.1.15), encoded by GPAM or GPAT3 or GPAT4 or GPAT2. PMID 12573444, 17170135, 17389595.
- (9Z,12Z,15Z,18Z,21Z)-tetracosapentaenoyl-CoA + sn-glycerol-3-phosphate -> 1-acylglycerol-3P-9,12,15,18,21-tetra + CoA in the cytosol. MAR00527 (EC 2.3.1.15), encoded by GPAM or GPAT3 or GPAT4 or GPAT2. PMID 12573444, 17170135, 17389595.
- (6Z,9Z,12Z,15Z,18Z,21Z)-tetracosahexaenoyl-CoA + sn-glycerol-3-phosphate -> 1-acylglycerol-3P-6,9,12,15,18,21-tetra + CoA in the cytosol. MAR00528 (EC 2.3.1.15), encoded by GPAM or GPAT3 or GPAT4 or GPAT2. PMID 12573444, 17170135, 17389595.
- (4Z,7Z,10Z,13Z,16Z,19Z)-docosahexaenoyl-CoA + sn-glycerol-3-phosphate -> 1-acylglycerol-3P-4,7,10,13,16,19-doco + CoA in the cytosol. MAR00529 (EC 2.3.1.15), encoded by GPAM or GPAT3 or GPAT4 or GPAT2. PMID 12573444, 17170135, 17389595.
- (11Z,14Z,17Z)-eicosatrienoyl-CoA + sn-glycerol-3-phosphate -> 1-acylglycerol-3P-11,14,17-eico + CoA in the cytosol. MAR00530 (EC 2.3.1.15), encoded by GPAM or GPAT3 or GPAT4 or GPAT2. PMID 12573444, 17170135, 17389595.
- 13,16,19-docosatrienoyl-CoA + sn-glycerol-3-phosphate -> 1-acylglycerol-3P-13,16,19-doco + CoA in the cytosol. MAR00531 (EC 2.3.1.15), encoded by GPAM or GPAT3 or GPAT4 or GPAT2. PMID 12573444, 17170135, 17389595.
- 10,13,16,19-docosatetraenoyl-CoA + sn-glycerol-3-phosphate -> 1-acylglycerol-3P-10,13,16,19-doco + CoA in the cytosol. MAR00532 (EC 2.3.1.15), encoded by GPAM or GPAT3 or GPAT4 or GPAT2. PMID 12573444, 17170135, 17389595.
- 12,15,18,21-tetracosatetraenoyl-CoA + sn-glycerol-3-phosphate -> 1-acylglycerol-3P-12,15,18,21-tetra + CoA in the cytosol. MAR00533 (EC 2.3.1.15), encoded by GPAM or GPAT3 or GPAT4 or GPAT2. PMID 12573444, 17170135, 17389595.
- linoleoyl-CoA + sn-glycerol-3-phosphate -> 1-acylglycerol-3P-lin + CoA in the cytosol. MAR00534 (EC 2.3.1.15), encoded by GPAM or GPAT3 or GPAT4 or GPAT2. PMID 12573444, 17170135, 17389595.
- gamma-linolenoyl-CoA + sn-glycerol-3-phosphate -> 1-acylglycerol-3P-gamma-lin + CoA in the cytosol. MAR00535 (EC 2.3.1.15), encoded by GPAM or GPAT3 or GPAT4 or GPAT2. PMID 12573444, 17170135, 17389595.
- dihomo-gamma-linolenoyl-CoA + sn-glycerol-3-phosphate -> 1-acylglycerol-3P-dihomo-gamma + CoA in the cytosol. MAR00536 (EC 2.3.1.15), encoded by GPAM or GPAT3 or GPAT4 or GPAT2. PMID 12573444, 17170135, 17389595.
- arachidonyl-CoA + sn-glycerol-3-phosphate -> 1-acylglycerol-3P-arach + CoA in the cytosol. MAR00537 (EC 2.3.1.15), encoded by GPAM or GPAT3 or GPAT4 or GPAT2. PMID 12573444, 17170135, 17389595.
- (7Z,10Z,13Z,16Z)-docosatetraenoyl-CoA + sn-glycerol-3-phosphate -> 1-acylglycerol-3P-7,10,13,16-docosa + CoA in the cytosol. MAR00538 (EC 2.3.1.15), encoded by GPAM or GPAT3 or GPAT4 or GPAT2. PMID 12573444, 17170135, 17389595.
- (9Z,12Z,15Z,18Z)-tetracosatetraenoyl-CoA + sn-glycerol-3-phosphate -> 1-acylglycerol-3P-9,12,15,18-tetraco + CoA in the cytosol. MAR00539 (EC 2.3.1.15), encoded by GPAM or GPAT3 or GPAT4 or GPAT2. PMID 12573444, 17170135, 17389595.
- (6Z,9Z,12Z,15Z,18Z)-tetracosapentaenoyl-CoA + sn-glycerol-3-phosphate -> 1-acylglycerol-3P-6,9,12,15,18-tetraco + CoA in the cytosol. MAR00540 (EC 2.3.1.15), encoded by GPAM or GPAT3 or GPAT4 or GPAT2. PMID 12573444, 17170135, 17389595.
- (4Z,7Z,10Z,13Z,16Z)-docosapentaenoyl-CoA + sn-glycerol-3-phosphate -> 1-acylglycerol-3P-4,7,10,13,16-docosa + CoA in the cytosol. MAR00541 (EC 2.3.1.15), encoded by GPAM or GPAT3 or GPAT4 or GPAT2. PMID 12573444, 17170135, 17389595.
- (11Z,14Z)-eicosadienoyl-CoA + sn-glycerol-3-phosphate -> 1-acylglycerol-3P-11,14-eicosa + CoA in the cytosol. MAR00542 (EC 2.3.1.15), encoded by GPAM or GPAT3 or GPAT4 or GPAT2. PMID 12573444, 17170135, 17389595.
- (13Z,16Z)-docosadienoyl-CoA + sn-glycerol-3-phosphate -> 1-acylglycerol-3P-13,16-docosa + CoA in the cytosol. MAR00543 (EC 2.3.1.15), encoded by GPAM or GPAT3 or GPAT4 or GPAT2. PMID 12573444, 17170135, 17389595.
- 10,13,16-docosatrienoyl-CoA + sn-glycerol-3-phosphate -> 1-acylglycerol-3P-10,13,16-docosa + CoA in the cytosol. MAR00544 (EC 2.3.1.15), encoded by GPAM or GPAT3 or GPAT4 or GPAT2. PMID 12573444, 17170135, 17389595.
- 1-acylglycerol-LD-TG1 pool + ATP -> ADP + H+ + 1-acylglycerol-3P pool in the cytosol. MAR00673 (EC 2.7.1.94), encoded by AGK.
- 1-acylglycerol-3P pool + acyl-CoA pool -> CoA + phosphatidate-LD-TAG pool in the cytosol. MAR00588 (EC 2.3.1.51), encoded by ABHD5 or AGPAT4 or MBOAT2 or AGPAT5 or AGPAT3 or AGPAT2 or MBOAT1 or LCLAT1 or AGPAT1. PMID 16620771. Closed in the default model.
- H2O + phosphatidate-LD-TAG pool -> 1,2-diacylglycerol-LD-TAG pool + Pi in the cytosol. MAR00596 (EC 3.1.3.4), encoded by PLPP1 or LPIN2 or PLPPR2 or PLPPR4 or PLPPR3 or LPIN3 or LPIN1 or PLPP2 or PLPP5 or PLPP3 or PLPP4. PMID 15258914, 8403799. Closed in the default model.
- 1-acylglycerol-LD-PC pool + ATP -> ADP + H+ + 1-acylglycerol-3P pool in the cytosol. MAR00674 (EC 2.7.1.94), encoded by AGK.
- 1-acylglycerol-LD-PE pool + ATP -> ADP + H+ + 1-acylglycerol-3P pool in the cytosol. MAR00675 (EC 2.7.1.94), encoded by AGK.
- 1-acylglycerol-LD-PS pool + ATP -> ADP + H+ + 1-acylglycerol-3P pool in the cytosol. MAR00676 (EC 2.7.1.94), encoded by AGK.
- 1-acylglycerol-LD-PI pool + ATP -> ADP + H+ + 1-acylglycerol-3P pool in the cytosol. MAR00677 (EC 2.7.1.94), encoded by AGK.
- 1-acylglycerol-LD-SM pool + ATP -> ADP + H+ + 1-acylglycerol-3P pool in the cytosol. MAR00678 (EC 2.7.1.94), encoded by AGK.
- ethanolamine-phosphate + H2O -> acetaldehyde + H+ + NH3 + Pi in the cytosol. MAR04296 (EC 4.2.3.2), encoded by ETNPPL. PMID 5498429. Closed in the default model.
- DHAP + H2O <-> glycerone + Pi in the extracellular. MAR04390 (EC 3.1.3.1), encoded by ALPL or ALPP or ALPG or ALPI. PMID 1730777, 3042787.
- H2O + PC-LD pool -> 2-lysolecithin pool + H+ + fatty acid pool in the lysosome. MAR05254 (EC 3.1.1.4), encoded by PLA2G10 or PLA2G3 or PLA2G4C or PLA2G4A or PLA2G2D or PLA2G12A or PLA2G5 or PLA2G12B or PLA2G2F or PLA2G4D or PLB1 or PLA2G4F or JMJD7-PLA2G4B or PLA2G1B or PLAAT3 or PLA2G6 or PLA2G2C or PLA2G4E or PLA2G2A or PLA2G2E or PLA2G4B. PMID 11275266, 14744027, 7356635. Closed in the default model.

Genes: AKR1B1, AKR1A1, ADH6, ADH1A, ADH7, ADH1B, ADH5, AKR1B10, ADH4, ADH1C, ALDH3A2, ALDH2, ALDH1B1, ALDH9A1, ALDH7A1, GPAM, GPAT3, GPAT4, GPAT2, ABHD5, AGPAT4, MBOAT2, AGPAT5, AGPAT3, AGPAT2, MBOAT1, LCLAT1, AGPAT1, PLPP1, LPIN2, PLPPR2, PLPPR4, PLPPR3, LPIN3, LPIN1, PLPP2, PLPP5, PLPP3, PLPP4, AGK, ETNPPL, ALPL, ALPP, ALPG, ALPI, PLA2G10, PLA2G3, PLA2G4C, PLA2G4A, PLA2G2D, PLA2G12A, PLA2G5, PLA2G12B, PLA2G2F, PLA2G4D, PLB1, PLA2G4F, JMJD7-PLA2G4B, PLA2G1B, PLAAT3, PLA2G6, PLA2G2C, PLA2G4E, PLA2G2A, PLA2G2E, PLA2G4B

Subsystem: Glycerolipid metabolism